Porphyrin and chlorophyll metabolism in Rhodanobacter sp. 2APBS1
Subsystem of Path2Models BMID000000142658, a genome-scale metabolic model of Rhodanobacter sp. 2APBS1. It holds 27 reactions and 20 genes.
The model assigns no subsystems; reactions are grouped by the KEGG pathway of their KEGG reaction, so a group may be only a fragment of its pathway. Arrows are two-way because the pipeline did not curate directions.

1. protoheme IX farnesyltransferase (MNXR55622_i), EC 2.5.1.-
   H2O + heme b + Farnesyl diphosphate <=> diphosphate(3-) + ferroheme o  (intracellular)
   Genes: R2APBS1_0283

2. R07412 (MNXR2936_i)
   ferroheme o <=> heme a  (intracellular)
   Genes: R2APBS1_0282

3. L-glutamate:tRNA(Glu) ligase (AMP-forming) (MNXR48752_i), EC 6.1.1.17, 6.1.1.24
   ATP + L-glutamate + tRNA(Glu) <=> diphosphate(3-) + AMP + L-glutamyl-tRNA(Glu)  (intracellular)
   Genes: R2APBS1_1356

4. L-glutamate-semialdehyde: NADP+ oxidoreductase(L-glutamyl-tRNA(Glu)-forming) (MNXR48203_i), EC 1.2.1.70
   H(+) + NADPH + L-glutamyl-tRNA(Glu) <=> (S)-4-amino-5-oxopentanoic acid zwitterion + NADP(+) + tRNA(Glu)  (intracellular)
   Genes: R2APBS1_0949

5. (S)-4-Amino-5-oxopentanoate 4,5-aminomutase (MNXR2422_i), EC 5.4.3.8
   5-aminolevulinate <=> (S)-4-amino-5-oxopentanoic acid zwitterion  (intracellular)
   Genes: R2APBS1_0384

6. magnesium-protoporphyrin-IX 13-monomethyl ester,NADPH:oxygen oxidoreductase (hydroxylating) (MNXR51738_i), EC 1.14.13.81
   H2O + NADP(+) + 131-hydroxy-magnesium-protoporphyrin IX 13-monomethyl ester <=> H(+) + dioxygen + NADPH + magnesium-protoporphyrin IX 13-monomethyl ester  (intracellular)
   Genes: R2APBS1_0675

7. R06268 (MNXR60055_i)
   H2O + an oxidized electron acceptor + magnesium-protoporphyrin IX 13-monomethyl ester <=> AH2 + 131-hydroxy-magnesium-protoporphyrin IX 13-monomethyl ester  (intracellular)
   Genes: R2APBS1_0675

8. R06270 (MNXR60057_i)
   AH2 + divinyl protochlorophyllide a <=> an oxidized electron acceptor + 131-oxo-magnesium-protoporphyrin IX 13-monomethyl ester  (intracellular)
   Genes: R2APBS1_0675

9. R06269 (MNXR60056_i)
   AH2 + 131-oxo-magnesium-protoporphyrin IX 13-monomethyl ester <=> an oxidized electron acceptor + 131-hydroxy-magnesium-protoporphyrin IX 13-monomethyl ester  (intracellular)
   Genes: R2APBS1_0675

10. magnesium-protoporphyrin-IX 13-monomethyl ester,NADPH:oxygen oxidoreductase (hydroxylating) (MNXR37660_i), EC 1.14.13.81
   2 H2O + NADP(+) + 131-oxo-magnesium-protoporphyrin IX 13-monomethyl ester <=> H(+) + dioxygen + NADPH + 131-hydroxy-magnesium-protoporphyrin IX 13-monomethyl ester  (intracellular)
   Genes: R2APBS1_0675

11. Coproporphyrinogen:oxygen oxidoreductase(decarboxylating) (MNXR1272_i), EC 1.3.3.3
   2 H(+) + dioxygen + coproporphyrinogen III(4-) <=> 2 CO(2) + 2 H2O + protoporphyrinogen(2-)  (intracellular)
   Genes: R2APBS1_3755 or R2APBS1_0539 or R2APBS1_3364

12. coproporphyrinogen-III:S-adenosyl-L-methionine oxidoreductase(decarboxylating) (MNXR1273_i), EC 1.3.99.22
   2 CO(2) + 2 5'-deoxyadenosine + protoporphyrinogen(2-) + 2 L-methionine zwitterion <=> 2 S-adenosyl-L-methionine + coproporphyrinogen III(4-)  (intracellular)
   Genes: R2APBS1_0539 or R2APBS1_3364 or R2APBS1_3755

13. S-adenosyl-L-methionine:uroporphyrin-III C-methyltransferase (MNXR32574_i), EC 2.1.1.107
   H(+) + 2 S-adenosyl-L-homocysteine + dihydrosirohydrochlorin <=> 2 S-adenosyl-L-methionine + uroporphyrinogen III(8-)  (intracellular)
   Genes: R2APBS1_0327 or R2APBS1_1503

14. Uroporphyrinogen-III carboxy-lyase (MNXR5288_i), EC 4.1.1.37
   4 H(+) + uroporphyrinogen III(8-) <=> 4 CO(2) + coproporphyrinogen III(4-)  (intracellular)
   Genes: R2APBS1_0835

15. Uroporphyrinogen I carboxy-lyase (MNXR5289_i), EC 4.1.1.37
   4 H(+) + uroporphyrinogen I <=> 4 CO(2) + coproporphyrinogen I  (intracellular)
   Genes: R2APBS1_0835

16. Hydroxymethylbilane hydro-lyase(cyclizing) (MNXR5287_i), EC 4.2.1.75
   H2O + uroporphyrinogen III(8-) <=> preuroporphyrinogen(8-)  (intracellular)
   Genes: R2APBS1_0326

17. porphobilinogen:(4-[2-carboxyethyl]-3-[carboxymethyl]pyrrol-2-yl)methyltransferase (hydrolysing) (MNXR2980_i), EC 2.5.1.61, 4.2.1.24, 4.3.1.8
   H2O + 4 porphobilinogen(1-) <=> 4 NH4(+) + preuroporphyrinogen(8-)  (intracellular)
   Genes: R2APBS1_3913

18. protoporphyrinogen-IX:oxygen oxidoreductase (MNXR56673_i), EC 1.3.3.4
   3 hydrogen peroxide + Protoporphyrin <=> protoporphyrinogen(2-) + 3 dioxygen  (intracellular)
   Genes: R2APBS1_2525

19. magnesium-protoporphyrin-IX 13-monomethyl ester,NADPH:oxygen oxidoreductase (hydroxylating) (MNXR37661_i), EC 1.14.13.81
   2 H2O + NADP(+) + divinyl protochlorophyllide a <=> H(+) + dioxygen + NADPH + 131-oxo-magnesium-protoporphyrin IX 13-monomethyl ester  (intracellular)
   Genes: R2APBS1_0675

20. protoporphyrinogen IX:menaquinone oxidoreductase (MNXR61165_i), EC 1.3.5.3
   Protoporphyrin + 3 Menaquinol <=> protoporphyrinogen(2-) + 3 Menaquinone  (intracellular)
   Genes: R2APBS1_2525

21. protoheme ferro-lyase (protoporphyrin-forming) (MNXR55401_i), EC 4.99.1.1
   2 H(+) + heme b <=> Fe(2+) + Protoporphyrin  (intracellular)
   Genes: R2APBS1_2524 or R2APBS1_3508

22. S-Adenosyl-L-methionine:uroporphyrin-III C-methyltransferase (MNXR55914_i), EC 4.99.1.4
   H(+) + 2 H(+) + siroheme <=> Fe(2+) + sirohydrochlorin  (intracellular)
   Genes: R2APBS1_1503

23. S-Adenosyl-L-methionine:uroporphyrin-III C-methyltransferase (MNXR32398_i), EC 1.3.1.76, 2.1.1.107
   H(+) + NADH(2-) + sirohydrochlorin <=> NAD(+) + dihydrosirohydrochlorin  (intracellular)
   Genes: R2APBS1_1503

24. 5-aminolevulinate hydro-lyase (adding 5-aminolevulinate and cyclizing; porphobilinogen-forming) (MNXR4380_i), EC 4.2.1.24
   H(+) + 2 H2O + porphobilinogen(1-) <=> 2 5-aminolevulinate  (intracellular)
   Genes: R2APBS1_3540

25. hydrogenobyrinic-acid-a,c-diamide:cobalt cobalt-ligase (ADP-forming) (MNXR55153_i), EC 6.6.1.2
   H2O + ATP + Co(2+) + hydrogenobyrinate a,c-diamide <=> 3 H(+) + ADP + phosphate + cob(II)yrinic acid a,c diamide(4-)  (intracellular)
   Genes: R2APBS1_1887

26. ATP:cob(I)yrinic acid-a,c-diamide Cobeta-adenosyltransferase (MNXR55175_i), EC 2.5.1.17
   H(+) + ATP + Cob(I)yrinate a,c diamide <=> adenosylcob(III)yrinate a,c-diamide + triphosphate(4-)  (intracellular)
   Genes: R2APBS1_3251

27. ATP:cobinamide Cobeta-adenosyltransferase (MNXR1053_i), EC 2.5.1.17
   H(+) + cob(I)inamide + ATP <=> triphosphate(4-) + adenosylcobinamide  (intracellular)
   Genes: R2APBS1_3251